One subsystem of . (ModelSEED/MicrobiomeNotebooks), a genome-scale metabolic model of Ruminococcus flavefaciens: 16 reactions and 5 genes.
The model file names no subsystems; reactions are grouped by the subsystem or pathway that their identifiers have in BiGG, VMH, KEGG or MetaCyc, so a group may be only a fragment of its pathway.

1. ATP:D-fructose-6-phosphate 1-phosphotransferase, EC 2.7.1.11
   ATP + D-fructose-6-phosphate → ADP + H+ + D-fructose-1,6-bisphosphate  (cytosol)
   Genes: KAAOMA_06330 or KAAOMA_10205 or KAAOMA_18230

2. D-fructose-1,6-bisphosphate D-glyceraldehyde-3-phosphate-lyase (glycerone-phosphate-forming), EC 4.1.2.13
   D-fructose-1,6-bisphosphate ⇌ Glycerone-phosphate + Glyceraldehyde3-phosphate  (cytosol)
   Genes: KAAOMA_19160

3. Coenzyme B:coenzyme M:methanophenazine oxidoreductase, EC 1.8.98.1
   H+ + CoM-S-S-CoB + Dihydromethanophenazine ⇌ CoM + HTP + Methanophenazine  (cytosol)
   Genes: KAAOMA_04125

4. S-(hydroxymethyl)glutathione synthase, EC 4.4.1.22
   GSH + Formaldehyde ⇌ S-(Hydroxymethyl)glutathione  (cytosol)

5. (R)-(homo)3citrate dehydratase, EC 4.2.1.114
   (R)-(homo)3citrate → H2O + cis-(homo)3aconitate  (cytosol)

6. cis-(homo)3aconitate hydrolase, EC 4.2.1.114
   cis-(homo)3aconitate + H2O → (-)threo-iso(homo)3citrate  (cytosol)

7. (-)-threo-iso(homo)3-citrate:NAD+ oxidoreductase (decarboxylating)
   NAD + (-)threo-iso(homo)3citrate → NADH + CO2 + 2-Oxosuberate  (cytosol)

8. rxn11855
   2-Oxosuberate + H+ → CO2 + 7-oxoheptanoic acid  (cytosol)

9. 7-mercaptoheptanoylthreonine synthase
   ATP + L-Threonine + 7-mercaptoheptanoic acid → ADP + Phosphate + H+ + 7-mercaptoheptanoylthreonine  (cytosol)

10. coenzyme b synthatse, EC 2.7.1.-
   7-mercaptoheptanoylthreonine + ATP → ADP + HTP  (cytosol)

11. (R)-(homo)2citrate dehydratase, EC 4.2.1.114
   (R)-(homo)2citrate → H2O + cis-(homo)2aconitate  (cytosol)

12. cis-(homo)2aconitate hydrolase, EC 4.2.1.114
   cis-(homo)2aconitate + H2O → (-)threo-iso(homo)2citrate  (cytosol)

13. (2S)-lactyl-2-diphospho-5'-guanosine:7,8-didemethyl-8-hydroxy-5-deazariboflavin lactylphosphotransferase, EC 2.7.8.28
   7,8-didemethyl-8-hydroxy-5-deazariboflavin + lactyl-(2)-diphospho-(5')-guanosine → H+ + GMP + 10-[(2S,3S,4R)-5-{[(1S)-1-carboxylatoethyl phosphonato]oxy}-2,3,4-trihydroxypentyl]-8-hydroxy- 2,4-dioxo-2H,3H,4H,10H-pyrimido[4,5-b]quinolin-3-ide  (cytosol)

14. L-glutamate:coenzyme F420-0 ligase (GDP-forming), EC 6.3.2.31
   10-[(2S,3S,4R)-5-{[(1S)-1-carboxylatoethyl phosphonato]oxy}-2,3,4-trihydroxypentyl]-8-hydroxy- 2,4-dioxo-2H,3H,4H,10H-pyrimido[4,5-b]quinolin-3-ide + L-Glutamate + GTP → Coenzyme F420-1 + Phosphate + GDP + H+  (cytosol)

15. L-glutamate:coenzyme F420-1 ligase (GDP-forming), EC 6.3.2.34
   L-Glutamate + GTP + Coenzyme F420-1 → Phosphate + GDP + H+ + Coenzyme F420  (cytosol)

16. L-glutamate:coenzyme gamma-F420-2 (ADP-forming), EC 6.3.2.32
   Coenzyme F420 + ATP + L-Glutamate → ADP + Phosphate + H+ + 5-O-({[(2S)-1-{[(1S)-1-carboxylato-4-{[(1S)-1-carboxylato-4-{[(1S)-1,3-dicarboxylatopropyl]amino}-4-oxobutyl]amino}-4-oxobutyl]amino}-1-oxopropan-2-yl]oxy}phosphinato)-1-deoxy-1-(8-hydroxy-2,4-dioxo-2H-pyrimido[4,5-b]quinolin-3-id-10(4H)-yl)-D-ribitol  (cytosol)

Subsystem: Methane metabolism